NT5004 (franciscozorrilla/melanie_screen_GEMs): Valine, leucine, and isoleucine metabolism
Organism: an organism or community that the file does not name
14 reactions and 11 genes.
The model file names no subsystems; reactions are grouped by the subsystem or pathway that their identifiers have in BiGG, VMH, KEGG or MetaCyc, so a group may be only a fragment of its pathway.

- H+ + 2 Pyruvate -> (S)-2-Acetolactate + CO2 in the cytosol. Acetolactate synthase (EC 2.2.1.6), encoded by NZ_CP040530_1_3279 or NZ_CP040530_1_4822 or NZ_CP040530_1_4823 or (NZ_CP040530_1_3279 and NZ_CP040530_1_4823) or (NZ_CP040530_1_4822 and NZ_CP040530_1_4823).
- (R)-2,3-Dihydroxy-3-methylbutanoate -> 3-Methyl-2-oxobutanoate + H2O in the cytosol. Dihydroxy-acid dehydratase (2,3-dihydroxy-3-methylbutanoate) (EC 4.2.1.9), encoded by NZ_CP040530_1_4824.
- 3-Methyl-2-oxobutanoate + Acetyl-CoA + H2O -> 3-Carboxy-3-hydroxy-4-methylpentanoate + CoA + H+ in the cytosol. 2-isopropylmalate synthase (EC 2.3.3.13), encoded by NZ_CP040530_1_4602 or NZ_CP040530_1_4605.
- 2-Isopropylmaleate + H2O <-> 3-Carboxy-3-hydroxy-4-methylpentanoate in the cytosol. 2-isopropylmalate hydratase (EC 4.2.1.33), encoded by NZ_CP040530_1_4604 or (NZ_CP040530_1_4603 and NZ_CP040530_1_4604).
- 2-Oxoglutarate + L-Valine <-> 3-Methyl-2-oxobutanoate + L-Glutamate in the cytosol. Valine transaminase (EC 2.6.1.6), encoded by NZ_CP040530_1_1786.
- 2-Oxoglutarate + L-Isoleucine <-> (S)-3-Methyl-2-oxopentanoate + L-Glutamate in the cytosol. Isoleucine transaminase (EC 2.6.1.42), encoded by NZ_CP040530_1_1786.
- 2-Oxoglutarate + L-Leucine <-> 4-Methyl-2-oxopentanoate + L-Glutamate in the cytosol. Leucine transaminase (EC 2.6.1.67), encoded by NZ_CP040530_1_1786.
- 3-Carboxy-2-hydroxy-4-methylpentanoate + NAD+ -> 3-Carboxy-4-methyl-2-oxopentanoate + H+ + NADH in the cytosol. 3-isopropylmalate dehydrogenase (EC 1.1.1.85), encoded by NZ_CP040530_1_4601.
- 3-Carboxy-4-methyl-2-oxopentanoate + H+ -> 4-Methyl-2-oxopentanoate + CO2 in the cytosol. 2-Oxo-4-methyl-3-carboxypentanoate decarboxylation (EC 1.1.1.85), encoded by NZ_CP040530_1_4601 (can also be spontaneous).
- 3-Carboxy-2-hydroxy-4-methylpentanoate <-> 2-Isopropylmaleate + H2O in the cytosol. 3-isopropylmalate dehydratase (EC 4.2.1.33), encoded by NZ_CP040530_1_4604 or (NZ_CP040530_1_4603 and NZ_CP040530_1_4604).
- L-Threonine -> 2-Oxobutanoate + Ammonium in the cytosol. L-threonine deaminase (EC 4.3.1.19), encoded by NZ_CP040530_1_2586.
- 2-Oxobutanoate + H+ + Pyruvate -> (S)-2-Aceto-2-hydroxybutanoate + CO2 in the cytosol. 2-aceto-2-hydroxybutanoate synthase (EC 2.2.1.6), encoded by NZ_CP040530_1_3279 or NZ_CP040530_1_4822 or NZ_CP040530_1_4823 or (NZ_CP040530_1_3279 and NZ_CP040530_1_4823) or (NZ_CP040530_1_4822 and NZ_CP040530_1_4823).
- (S)-2-Aceto-2-hydroxybutanoate + H+ + NADPH <-> (R)-2,3-Dihydroxy-3-methylpentanoate + NADP+ in the cytosol. Ketol-acid reductoisomerase (2-Acetolactate) (EC 1.1.1.86), no gene assigned.
- (R)-2,3-Dihydroxy-3-methylpentanoate -> (S)-3-Methyl-2-oxopentanoate + H2O in the cytosol. Dihydroxy-acid dehydratase (2,3-dihydroxy-3-methylpentanoate) (EC 4.2.1.9), encoded by NZ_CP040530_1_4824.

Genes: NZ_CP040530_1_3279, NZ_CP040530_1_4822, NZ_CP040530_1_4823, NZ_CP040530_1_4824, NZ_CP040530_1_1786, NZ_CP040530_1_4601, NZ_CP040530_1_4604, NZ_CP040530_1_4603, NZ_CP040530_1_4602, NZ_CP040530_1_4605, NZ_CP040530_1_2586